One subsystem of DF (cumbof/muODE), a genome-scale metabolic model of an organism or community that the file does not name: 11 reactions and 10 genes.

reaction | equation | compartment | EC | gene rule | PMID
hydrogen-carbonate:L-glutamine amido-ligase (ADP-forming, carbamate-phosphorylating) | H2O + 2 ATP + L-Glutamine + H2CO3 → Phosphate + 2 H+ + 2 ADP + L-Glutamate + Carbamoylphosphate | cytosol | 6.3.5.5 | CP102279_1_1774 and CP102279_1_1775 | -
Acetyl-CoA:L-glutamate N-acetyltransferase | L-Glutamate + Acetyl-CoA → H+ + CoA + N-Acetyl-L-glutamate | cytosol | 2.3.1.1 | CP102279_1_1358 or CP102279_1_2195 | -
ATP:N-acetyl-L-glutamate 5-phosphotransferase | ATP + N-Acetyl-L-glutamate ⇌ ADP + n-acetylglutamyl-phosphate | cytosol | 2.7.2.8 | CP102279_1_2194 | -
N-acetyl-L-glutamate-5-semialdehyde:NADP+ 5-oxidoreductase (phosphrylating) | Phosphate + NADP + 2-Acetamido-5-oxopentanoate ⇌ H+ + NADPH + n-acetylglutamyl-phosphate | cytosol | 1.2.1.38 | CP102279_1_2197 | -
N2-Acetyl-L-ornithine:2-oxoglutarate aminotransferase | 2-Oxoglutarate + N-Acetylornithine ⇌ L-Glutamate + 2-Acetamido-5-oxopentanoate | cytosol | 2.6.1.11 | CP102279_1_2193 | -
Carbamoyl-phosphate:L-ornithine carbamoyltransferase | Carbamoylphosphate + Ornithine → Phosphate + H+ + Citrulline | cytosol | 2.1.3.3 | CP102279_1_2696 | -
L-Citrulline:L-aspartate ligase (AMP-forming) | ATP + L-Aspartate + Citrulline → PPi + 2 H+ + AMP + L-Argininosuccinate | cytosol | 6.3.4.5 | CP102279_1_813 | -
2-(Nomega-L-arginino)succinate arginine-lyase (fumarate-forming) | L-Argininosuccinate ⇌ Fumarate + L-Arginine | cytosol | 4.3.2.1 | CP102279_1_1358 | -
N-acetyl-L-citrulline amidohydrolase | H2O + N-Acetyl-L-citrulline ⇌ Acetate + Citrulline | cytosol | 3.5.1.16 | CP102279_1_247 | -
N2-Acetyl-L-ornithine amidohydrolase | H2O + N-Acetylornithine ⇌ Acetate + Ornithine | cytosol | 3.5.1.16 | CP102279_1_247 | -
rxn07456 | NH3 + 2 ATP + H2CO3 → Phosphate + 2 H+ + 2 ADP + Carbamoylphosphate | cytosol | 6.3.5.5 | CP102279_1_1774 and CP102279_1_1775 | -

Subsystem: L-arginine biosynthesis I (via L-ornithine)